Tricarboxylic acid cycle and glyoxylate/dicarboxylate metabolism in Homo sapiens
Subsystem of EC_HMR_wBiomass (SysBioChalmers/EnzymeConstrained_humanModels), a genome-scale metabolic model of Homo sapiens. It holds 4 reactions.
The model file names no subsystems; reactions are grouped by the subsystem or pathway that their identifiers have in BiGG, VMH, KEGG or MetaCyc, so a group may be only a fragment of its pathway.

reaction | equation | compartment | EC | gene rule | PMID
HMR_8774 | hydroxypyruvate => CO2 + glycolaldehyde | cytosol | - | - | -
HMR_8777 | hydroxypyruvate => CO2 + glycolaldehyde | mitochondria | - | - | -
HMR_8779 | glyoxalate + H+ + NADPH => glycolate + NADP+ | mitochondria | - | - | -
HMR_8781 | ATP + glycerate => 2-phospho-D-glycerate + ADP | cytosol | - | - | -